Gut microbiome atlas model msp_1217: Nicotinate and nicotinamide metabolism
Organism: Eggerthella sp. CAG:1427 (metagenomic species pangenome msp_1217)
14 reactions.
The model file names no subsystems; reactions are grouped by the subsystem or pathway that their identifiers have in BiGG, VMH, KEGG or MetaCyc, so a group may be only a fragment of its pathway.

- ATP + NAD -> NADP + ADP in the cytosol. ATP:NAD+ 2'-phosphotransferase (EC 2.7.1.23), no gene assigned.
- NAD + NADPH <-> NADH + NADP in the cytosol. NADPH:NAD+ oxidoreductase (B-specific) (EC 1.6.1.1, 1.6.1.2), no gene assigned.
- ATP + Nicotinamide ribonucleotide <-> NAD + PPi in the cytosol. ATP:nicotinamide-nucleotide adenylyltransferase (EC 2.7.7.1, 2.7.7.18), no gene assigned.
- PPi + Nicotinate ribonucleotide <-> H+ + PRPP + Niacin in the cytosol. Nicotinate D-ribonucleotide:pyrophosphate phosphoribosyltransferase (EC 2.4.2.11), no gene assigned.
- Phosphate + Nicotinate D-ribonucleoside <-> Niacin + Ribose 1-phosphate in the cytosol. Nicotinate D-ribonucleoside:orthophosphate ribosyltransferase (EC 2.4.2.1), no gene assigned.
- Phosphate + N-Ribosylnicotinamide <-> Nicotinamide + Ribose 1-phosphate in the cytosol. N-Ribosylnicotinamide:orthophosphate ribosyltransferase (EC 2.4.2.1), no gene assigned.
- H2O + Nicotinamide -> NH3 + Niacin in the cytosol. Nicotinamide amidohydrolase (EC 3.5.1.19), no gene assigned.
- H2O + Nicotinamide ribonucleotide -> Phosphate + H+ + N-Ribosylnicotinamide in the cytosol. Nicotinamide ribonucleotide phosphohydrolase (EC 3.1.3.5), no gene assigned.
- ATP + Nicotinate ribonucleotide <-> PPi + Deamido-NAD in the cytosol. ATP:nicotinamide-nucleotide adenylyltransferase (EC 2.7.7.1, 2.7.7.18), no gene assigned.
- H2O + ATP + L-Glutamine + Deamido-NAD -> NAD + PPi + AMP + L-Glutamate in the cytosol. Deamido-NAD+:L-glutamine amido-ligase (AMP-forming) (EC 6.3.5.1), no gene assigned.
- 2,3-Dimethylmalate <-> H2O + Dimethylmaleic acid in the cytosol. 2,3-Dimethylmalate hydro-lyase (EC 4.2.1.85), no gene assigned.
- H2O + Nicotinate ribonucleotide -> Phosphate + H+ + Nicotinate D-ribonucleoside in the cytosol. Nicotinate D-ribonucleotide phosphohydrolase (EC 3.1.3.5), no gene assigned.
- Glycerone-phosphate + Iminoaspartate -> 2 H2O + Phosphate + H+ + Quinolinate in the cytosol. quinolinate synthase (EC 2.5.1.72), no gene assigned.
- NADH + H+ + 2-Formylglutarate <-> NAD + (S)-2-(Hydroxymethyl)glutarate in the cytosol. (S)-2-hydroxymethylglutarate:NAD+ oxidoreductase (EC 1.1.1.291), no gene assigned.